Pathway: Degradation of aromatic compounds - Sphingomonas morindae
KEGG pathway smor01220
Organism: Sphingomonas morindae (Prokaryotes > Bacteria > Alphaproteobacteria > Sphingomonas)
The steps and any description are KEGG's general ones. This genome's genes are matched to them by orthology.
Only part of this genome's gene assignments is listed here.
Class: Pathway map

Reactions
  2-Hydroxymuconate <=> gamma-Oxalocrotonate (R03966, EC 5.3.2.6). Catalysed by 4-oxalocrotonate tautomerase: LHA26_02950, LHA26_16280, LHA26_16760.
  2-Hydroxy-5-methyl-cis,cis-muconate <=> 2-Oxo-5-methyl-cis-muconate (R05389, EC 5.3.2.6). Catalysed by 4-oxalocrotonate tautomerase: LHA26_02950, LHA26_16280, LHA26_16760.
  trans-Cinnamate => cis-3-(3-Carboxyethenyl)-3,5-cyclohexadiene-1,2-diol. trans-Cinnamate + Oxygen + NADH + H+ <=> cis-3-(3-Carboxyethenyl)-3,5-cyclohexadiene-1,2-diol + NAD+ (R06783, EC 1.14.12.19). Catalysed by 3-phenylpropionate/trans-cinnamate dioxygenase ferredoxin reductase component: LHA26_18695.
  2-Carboxy-2,5-dihydro-5-oxofuran-2-acetate => 2-Oxo-2,3-dihydrofuran-5-acetate. 2-Carboxy-2,5-dihydro-5-oxofuran-2-acetate <=> 2-Oxo-2,3-dihydrofuran-5-acetate + CO2 (R03470, EC 4.1.1.44). Catalysed by 4-carboxymuconolactone decarboxylase: LHA26_03020, LHA26_09235, LHA26_09250.
  epsilon-Caprolactone => 6-Hydroxyhexanoic acid. epsilon-Caprolactone + H2O <=> 6-Hydroxyhexanoic acid (R03751, EC 3.1.1.17). Catalysed by gluconolactonase: LHA26_18650.
  Phenylpropanoate => cis-3-(Carboxy-ethyl)-3,5-cyclo-hexadiene-1,2-diol. Phenylpropanoate + Oxygen + NADH + H+ <=> cis-3-(Carboxy-ethyl)-3,5-cyclo-hexadiene-1,2-diol + NAD+ (R06782, EC 1.14.12.19). Catalysed by 3-phenylpropionate/trans-cinnamate dioxygenase ferredoxin reductase component: LHA26_18695.
  1-Hydroxymethylnaphthalene => 1-Naphthaldehyde. 1-Hydroxymethylnaphthalene + NAD+ <=> 1-Naphthaldehyde + NADH + H+ (R06917, EC 1.1.1.1). Catalysed by S-(hydroxymethyl)glutathione dehydrogenase / alcohol dehydrogenase: LHA26_05825.
  (2-Naphthyl)methanol => 2-Naphthaldehyde. (2-Naphthyl)methanol + NAD+ <=> 2-Naphthaldehyde + NADH + H+ (R06927, EC 1.1.1.1). Catalysed by S-(hydroxymethyl)glutathione dehydrogenase / alcohol dehydrogenase: LHA26_05825.
